Path2Models BMID000000140752: Tyrosine metabolism
Organism: Streptococcus infantarius (strain CJ18)
6 reactions and 4 genes.
The model assigns no subsystems; reactions are grouped by the KEGG pathway of their KEGG reaction, so a group may be only a fragment of its pathway. Arrows are two-way because the pipeline did not curate directions.

reaction | equation | compartment | EC | gene rule | PMID
Succinate-semialdehyde:NADP+ oxidoreductase | 2 H(+) + succinate(2-) + NADPH <=> 4-oxobutanoate + H2O + NADP(+) | intracellular | 1.2.1.16, 1.2.1.79 | Sinf_0693 | -
Succinate-semialdehyde:NAD+ oxidoreductase | 2 H(+) + NADH(2-) + succinate(2-) <=> 4-oxobutanoate + H2O + NAD(+) | intracellular | 1.2.1.16, 1.2.1.24 | Sinf_0693 | -
3,4-dihydroxyphenylethyleneglycol:NAD+ oxidoreductase | 3,4-dihydroxyphenylethyleneglycol + NAD(+) <=> H(+) + NADH(2-) + 3,4-dihydroxymandelaldehyde | intracellular | 1.1.1.1 | Sinf_0222 | -
L-tyrosine:2-oxoglutarate aminotransferase | 2-oxoglutarate + L-tyrosine zwitterion <=> 3-(4-hydroxyphenyl)pyruvate + L-glutamate | intracellular | 2.6.1.1, 2.6.1.5, 2.6.1.57, 2.6.1.9 | Sinf_0661 or Sinf_1281 | -
L-Tyrosine:oxygen oxidoreductase (deaminating) | H(+) + H2O + dioxygen + L-tyrosine zwitterion <=> H(+) + NH4(+) + 3-(4-hydroxyphenyl)pyruvate + hydrogen peroxide | intracellular | 1.4.3.2 | Sinf_0661 or Sinf_1281 | -
L-tyrosine:pyruvate aminotransferase | pyruvate + L-tyrosine zwitterion <=> 3-(4-hydroxyphenyl)pyruvate + L-alanine zwitterion | intracellular | 2.6.1.58 | Sinf_0661 or Sinf_1281 | -